One subsystem of Gut microbiome atlas model msp_1981, a genome-scale metabolic model of Prevotella sp. UBA7263 & UBA7283 & RUG423 & RUG136 & RUG144 (metagenomic species pangenome msp_1981): 10 reactions.
The model file names no subsystems; reactions are grouped by the subsystem or pathway that their identifiers have in BiGG, VMH, KEGG or MetaCyc, so a group may be only a fragment of its pathway.

- H+ + Oxalosuccinate → CO2 + 2-Oxoglutarate in the cytosol. Oxalosuccinate:NADP+ oxidoreductase (decarboxylating) (EC 1.1.1.42), no gene assigned.
- CoA + 2-Oxoglutarate + 2 Oxidizedferredoxin → CO2 + 2 H+ + Succinyl-CoA + 2 Reducedferredoxin in the cytosol. 2-oxoglutarate:ferredoxin oxidoreductase (decarboxylating) (EC 1.2.7.3), no gene assigned.
- ATP + CoA + Succinate ⇌ ADP + Phosphate + Succinyl-CoA in the cytosol. Succinate:CoA ligase (ADP-forming) (EC 6.2.1.4, 6.2.1.5), no gene assigned.
- ATP + Pyruvate + H2CO3 ⇌ ADP + Phosphate + Oxaloacetate + H+ in the cytosol. Pyruvate:carbon-dioxide ligase (ADP-forming) (EC 6.4.1.1), no gene assigned.
- H2O + Acetyl-CoA + Oxaloacetate → CoA + H+ + Citrate in the cytosol. Citrate oxaloacetate-lyase ((pro-3S)-CH2COO- -> acetyl-CoA) (EC 2.3.3.1, 2.3.3.3, 4.1.3.7), no gene assigned.
- Citrate ⇌ H2O + cis-Aconitate in the cytosol. citrate hydro-lyase (EC 4.2.1.3, 4.2.1.4), no gene assigned.
- Isocitrate ⇌ H2O + cis-Aconitate in the cytosol. isocitrate hydro-lyase (EC 4.2.1.3), no gene assigned.
- L-Malate ⇌ H2O + Fumarate in the cytosol. (S)-Malate hydro-lyase (EC 4.2.1.2), no gene assigned.
- Succinate + Q ⇌ Fumarate + QH2 in the cytosol. Succinate:ubiquinone oxidoreductase (EC 1.3.5.1), no gene assigned.
- NADPH + H+ + Oxalosuccinate → NADP + Isocitrate in the cytosol. Isocitrate:NADP+ oxidoreductase (decarboxylating) (EC 1.1.1.42), no gene assigned.

Subsystem: Citrate cycle (TCA cycle)